One subsystem of Path2Models BMID000000142296, a genome-scale metabolic model of Streptococcus suis SS12: 13 reactions and 11 genes.
The model assigns no subsystems; reactions are grouped by the KEGG pathway of their KEGG reaction, so a group may be only a fragment of its pathway. Arrows are two-way because the pipeline did not curate directions.

reaction | equation | compartment | EC | gene rule | PMID
acetyl-CoA:acetoacetyl-CoA C-acetyltransferase (thioester-hydrolysing, carboxymethyl-forming) | H(+) + CoA + (3S)-3-hydroxy-3-methylglutaryl-CoA(5-) <-> acetoacetyl-CoA(4-) + H2O + acetyl-CoA(4-) | intracellular | 2.3.3.10, 4.1.3.5 | SSU12_1589 | -
Acetyl-CoA:acetyl-CoA C-acetyltransferase | CoA + acetoacetyl-CoA(4-) <-> 2 acetyl-CoA(4-) | intracellular | 2.3.1.16, 2.3.1.9 | SSU12_1588 | -
(R)-Mevalonate:NAD+ oxidoreductase (CoA-acetylating) | 2 H(+) + 2 NADH(2-) + (3S)-3-hydroxy-3-methylglutaryl-CoA(5-) <-> CoA + (R)-mevalonate + 2 NAD(+) | intracellular | 1.1.1.88 | SSU12_1590 | -
ATP:(R)-mevalonate 5-phosphotransferase | H(+) + (R)-5-phosphonatomevalonate(3-) + ADP <-> ATP + (R)-mevalonate | intracellular | 2.7.1.36 | SSU12_0273 | -
(R)-Mevalonate:NADP+ oxidoreductase (CoA acylating) | 2 H(+) + (3S)-3-hydroxy-3-methylglutaryl-CoA(5-) + 2 NADPH <-> CoA + (R)-mevalonate + 2 NADP(+) | intracellular | 1.1.1.34 | SSU12_1590 | -
Isopentenyl-diphosphate delta3-delta2-isomerase | Dimethylallyl diphosphate <-> Isopentenyl diphosphate | intracellular | 5.3.3.2 | SSU12_0276 | -
ATP:(R)-5-diphosphomevalonate carboxy-lyase (adding ATP; isopentenyl-diphosphate-forming) | H(+) + CO(2) + ADP + Isopentenyl diphosphate + phosphate <-> ATP + (R)-Mevalonate-5-diphosphate | intracellular | 4.1.1.33 | SSU12_0274 | -
ATP:(R)-5-phosphomevalonate phosphotransferase | (R)-Mevalonate-5-diphosphate + ADP <-> H(+) + ATP + (R)-5-phosphonatomevalonate(3-) | intracellular | 2.7.4.2 | SSU12_0275 | -
GPPSYN-RXN | Dimethylallyl diphosphate + Isopentenyl diphosphate <-> Geranyl diphosphate + diphosphate(3-) | intracellular | 2.5.1.1, 2.5.1.10, 2.5.1.29 | SSU12_1601 | -
Geranyl-diphosphate:isopentenyl-diphosphate geranyltrans-transferase | Geranyl diphosphate + Isopentenyl diphosphate <-> diphosphate(3-) + Farnesyl diphosphate | intracellular | 2.5.1.1, 2.5.1.10, 2.5.1.29 | SSU12_1601 | -
(2E,6E)-farnesyl-diphosphate:isopentenyl-diphosphate cistransferase (adding 8 isopentenyl units) | Farnesyl diphosphate + 8 Isopentenyl diphosphate <-> 8 diphosphate(3-) + Undecaprenyl diphosphate | intracellular | 2.5.1.31 | SSU12_1900 | -
trans,trans-Farnesyl-diphosphate:isopentenyl-diphosphate farnesyltranstransferase | Farnesyl diphosphate + Isopentenyl diphosphate <-> diphosphate(3-) + Geranylgeranyl diphosphate | intracellular | 2.5.1.29 | SSU12_1601 | -
(2E,6E)-farnesyl-diphosphate:isopentenyl-diphosphate farnesyltranstransferase (adding 4 isopentenyl units) | Farnesyl diphosphate + 4 Isopentenyl diphosphate <-> 4 diphosphate(3-) + all-trans-Heptaprenyl diphosphate | intracellular | 2.5.1.30 | SSU12_1698 or SSU12_1700 | -

Subsystem: Terpenoid backbone biosynthesis